Isobutyryl-CoA to Propionyl-CoA Module|Isoleucine degradation|Branched chain amino acid degradation regulons in an organism or community that the file does not name
Subsystem of AAA044O16Balanced (celawson87/reverseEcology), a genome-scale metabolic model of an organism or community that the file does not name. It holds 8 reactions and 1 gene.

1. Lauroyl-CoA:acetyl-CoA C-acyltransferase (rxn06510), EC 2.3.1.16
   Acetyl-CoA + Lauroyl-CoA <-> CoA + 3-Oxotetradecanoyl-CoA  (cytoplasm)
   Genes: AAA044O16_AnnotatedGenome.CDS.2490

2. Hexanoyl-CoA:acetyl-CoA C-acyltransferase (rxn03248), EC 2.3.1.16
   Acetyl-CoA + Hexanoyl-CoA <-> CoA + 3-Oxooctanoyl-CoA  (cytoplasm)
   Genes: AAA044O16_AnnotatedGenome.CDS.2490

3. Propanoyl-CoA:acetyl-CoA C-acyltransferase (rxn00676), EC 2.3.1.16
   Acetyl-CoA + Propionyl-CoA <-> CoA + 2-Methylacetoacetyl-CoA  (cytoplasm)
   Genes: AAA044O16_AnnotatedGenome.CDS.2490

4. myristoyl-CoA:acetylCoA C-myristoyltransferase (rxn02804), EC 2.3.1.16, 2.3.1.155
   Acetyl-CoA + Myristoyl-CoA <-> CoA + 3-Oxopalmitoyl-CoA  (cytoplasm)
   Genes: AAA044O16_AnnotatedGenome.CDS.2490

5. Acetyl-CoA:acetyl-CoA C-acetyltransferase (rxn00874), EC 2.3.1.9, 2.3.1.16
   Acetyl-CoA + Butyryl-CoA <-> CoA + 3-Oxohexanoyl-CoA  (cytoplasm)
   Genes: AAA044O16_AnnotatedGenome.CDS.2490

6. Decanoyl-CoA:acetyl-CoA C-acyltransferase (rxn03243), EC 2.3.1.16
   Acetyl-CoA + Decanoyl-CoA <-> CoA + 3-Oxododecanoyl-CoA  (cytoplasm)
   Genes: AAA044O16_AnnotatedGenome.CDS.2490

7. Acetyl-CoA:acetyl-CoA C-acetyltransferase (rxn00178), EC 2.3.1.16, 2.3.1.9
   2 Acetyl-CoA <-> CoA + Acetoacetyl-CoA  (cytoplasm)
   Genes: AAA044O16_AnnotatedGenome.CDS.2490

8. Octanoyl-CoA:acetyl-CoA C-acyltransferase (rxn02680), EC 2.3.1.16
   Acetyl-CoA + Octanoyl-CoA <-> CoA + 3-Oxodecanoyl-CoA  (cytoplasm)
   Genes: AAA044O16_AnnotatedGenome.CDS.2490